Model Exported from COBRA Toolbox (emilpaulitz/PCM): MetaCyc:trans-lycopene biosynthesis II (oxygenic phototrophs and green sulfur bacteria)
Organism: an organism or community that the file does not name
3 reactions and 2 genes.

1. 7,9,7',9'-tetracis-lycopene cis-trans-isomerase (R07512), EC 5.2.1.13
   7,9,7',9'-tetracis-Lycopene + 8.28144 prot_Q9M9Y8 -> Lycopene  (chloroplast)
   Genes: At1g06820
   Note: Imported from aragem model, gpr from Uniprot

2. 9,15,9'-tricis-zeta-carotene cis-trans-isomerase (R09655), EC 5.2.1.12
   9,15,9'-tricis-zeta-Carotene + 1.42176 prot_Q9SAC0 -> 9,9'-dicis-zeta-Carotene  (chloroplast)
   Genes: At1g10830

3. 9,15,9'-tricis-zeta-carotene cis-trans-isomerase (reversible) (R09655_REV), EC 5.2.1.12
   9,9'-dicis-zeta-Carotene + 1.42176 prot_Q9SAC0 -> 9,15,9'-tricis-zeta-Carotene  (chloroplast)
   Genes: At1g10830

Genes: At1g06820, At1g10830